Pathway: Biosynthesis of cofactors - Babylonia areolata (ivory shell)
KEGG pathway barl01240
Organism: Babylonia areolata (ivory shell) (Eukaryotes > Animals > other Protostomes > Mollusks)
Genes are placed on KEGG's reference pathway by orthology. The organism may not use every step.
Only part of this genome's gene assignments is listed here.
Class: Pathway map

[Heme biosynthesis, animals and fungi, glycine => heme (module M00868, complete in this genome)]
1. Glycine => 5-Aminolevulinate. Succinyl-CoA + Glycine <=> 5-Aminolevulinate + CoA + CO2 (R00830, EC 2.3.1.37). Catalysed by 5-aminolevulinate synthase: 143299463.
2. 5-Aminolevulinate => Porphobilinogen. 2 5-Aminolevulinate <=> Porphobilinogen + 2 H2O (R00036, EC 4.2.1.24). Catalysed by porphobilinogen synthase: 143289717.
3. Porphobilinogen => Hydroxymethylbilane. Reaction R00084.
4. Hydroxymethylbilane => Uroporphyrinogen III. Hydroxymethylbilane <=> Uroporphyrinogen III + H2O (R03165, EC 4.2.1.75). Catalysed by uroporphyrinogen-III synthase: 143294295.
5. Uroporphyrinogen III => Coproporphyrinogen III. Uroporphyrinogen III <=> Coproporphyrinogen III + 4 CO2 (R03197, EC 4.1.1.37). Catalysed by uroporphyrinogen decarboxylase: 143295432.
6. Coproporphyrinogen III => Protoporphyrinogen IX. Coproporphyrinogen III + Oxygen <=> Protoporphyrinogen IX + 2 CO2 + 2 H2O (R03220, EC 1.3.3.3). Catalysed by coproporphyrinogen III oxidase: 143283113.
7. Protoporphyrinogen IX => Protoporphyrin. Protoporphyrinogen IX + 3 Oxygen <=> Protoporphyrin + 3 Hydrogen peroxide (R03222, EC 1.3.3.4). Catalysed by protoporphyrinogen/coproporphyrinogen III oxidase: 143289245.
8. Protoporphyrin => Heme. Protoporphyrin + Fe2+ <=> Heme + 2 H+ (R00310, EC 4.98.1.1). Catalysed by protoporphyrin/coproporphyrin ferrochelatase: 143277853.

[Ubiquinone biosynthesis, eukaryotes, 4-hydroxybenzoate + polyprenyl-PP => ubiquinone (module M00128, complete in this genome)]
1. 4-Hydroxybenzoate + all-trans-Polyprenyl diphosphate => 4-Hydroxy-3-polyprenylbenzoate. all-trans-Polyprenyl diphosphate + 4-Hydroxybenzoate <=> 4-Hydroxy-3-polyprenylbenzoate + Diphosphate (R05000, EC 2.5.1.39). Catalysed by 4-hydroxybenzoate polyprenyltransferase: 143284745.
2. 4-Hydroxy-3-polyprenylbenzoate => 3,4-Dihydroxy-5-polyprenylbenzoate. Reaction R08770.
3. 3,4-Dihydroxy-5-polyprenylbenzoate => 3-Methoxy-4-hydroxy-5-polyprenylbenzoate. 3,4-Dihydroxy-5-polyprenylbenzoate + S-Adenosyl-L-methionine <=> 3-Methoxy-4-hydroxy-5-polyprenylbenzoate + S-Adenosyl-L-homocysteine (R08771, EC 2.1.1.114). Catalysed by polyprenyldihydroxybenzoate methyltransferase / 3-demethylubiquinol 3-O-methyltransferase: 143297793.
4. 3-Methoxy-4-hydroxy-5-polyprenylbenzoate => 2-Polyprenyl-6-methoxyphenol. 3-Methoxy-4-hydroxy-5-polyprenylbenzoate <=> 2-Polyprenyl-6-methoxyphenol + CO2 (R08772, EC 4.1.1.130). Catalysed by 4-hydroxy-3-methoxy-5-polyprenylbenzoate decarboxylase: 143289506.
5. 2-Polyprenyl-6-methoxyphenol => 2-Methoxy-6-all-trans-polyprenyl-1,4-benzoquinol. Reaction R13426.
6. 2-Methoxy-6-all-trans-polyprenyl-1,4-benzoquinol => 5-Methoxy-2-methyl-3-(all-trans-polyprenyl)benzene-1,4-diol. S-Adenosyl-L-methionine + 2-Methoxy-6-all-trans-polyprenyl-1,4-benzoquinol <=> S-Adenosyl-L-homocysteine + 5-Methoxy-2-methyl-3-(all-trans-polyprenyl)benzene-1,4-diol (R09737, EC 2.1.1.201). Catalysed by 2-methoxy-6-polyprenyl-1,4-benzoquinol methylase: 143302172.
7. 5-Methoxy-2-methyl-3-(all-trans-polyprenyl)benzene-1,4-diol => 2-Polyprenyl-3-methyl-6-methoxy-1,4-benzoquinone. Reaction R13456.
8. 2-Polyprenyl-3-methyl-6-methoxy-1,4-benzoquinone => 2-Polyprenyl-3-methyl-5-hydroxy-6-methoxy-1,4-benzoquinone. 2-Polyprenyl-3-methyl-6-methoxy-1,4-benzoquinone + NADH + Oxygen <=> 2-Polyprenyl-3-methyl-5-hydroxy-6-methoxy-1,4-benzoquinone + NAD+ + H2O (R13408, EC 1.14.13.253). Catalysed by 3-demethoxyubiquinone 3-hydroxylase (NADH): 143283330.
9. 2-Polyprenyl-3-methyl-5-hydroxy-6-methoxy-1,4-benzoquinone => Ubiquinone. 2-Polyprenyl-3-methyl-5-hydroxy-6-methoxy-1,4-benzoquinone + S-Adenosyl-L-methionine <=> Ubiquinone + S-Adenosyl-L-homocysteine (R08781, EC 2.1.1.64). Catalysed by polyprenyldihydroxybenzoate methyltransferase / 3-demethylubiquinol 3-O-methyltransferase: 143297793.

[Coenzyme A biosynthesis, pantothenate => CoA (module M00120, complete in this genome)]
1. Pantothenate => D-4'-Phosphopantothenate. ATP + Pantothenate <=> ADP + D-4'-Phosphopantothenate (R03018, EC 2.7.1.33). Catalysed by type II pantothenate kinase: 143301357.
2. D-4'-Phosphopantothenate => (R)-4'-Phosphopantothenoyl-L-cysteine. ATP + D-4'-Phosphopantothenate + L-Cysteine <=> AMP + Diphosphate + (R)-4'-Phosphopantothenoyl-L-cysteine (R04230, EC 6.3.2.51). Catalysed by phosphopantothenate---cysteine ligase (ATP): 143290200.
3. (R)-4'-Phosphopantothenoyl-L-cysteine => Pantetheine 4'-phosphate. (R)-4'-Phosphopantothenoyl-L-cysteine <=> Pantetheine 4'-phosphate + CO2 (R03269, EC 4.1.1.36). Catalysed by phosphopantothenoylcysteine decarboxylase: 143282398.
4. Pantetheine 4'-phosphate => Dephospho-CoA. ATP + Pantetheine 4'-phosphate <=> Diphosphate + Dephospho-CoA (R03035, EC 2.7.7.3). Catalysed by phosphopantetheine adenylyltransferase / dephospho-CoA kinase: 143279558.
5. Dephospho-CoA => CoA. ATP + Dephospho-CoA <=> ADP + CoA (R00130, EC 2.7.1.24). Catalysed by phosphopantetheine adenylyltransferase / dephospho-CoA kinase: 143279558.

[Molybdenum cofactor biosynthesis, GTP => molybdenum cofactor (module M00880, complete in this genome)]
1. GTP => (8S)-3',8-Cyclo-7,8-dihydroguanosine 5'-triphosphate. GTP + S-Adenosyl-L-methionine + Reduced acceptor <=> (8S)-3',8-Cyclo-7,8-dihydroguanosine 5'-triphosphate + 5'-Deoxyadenosine + L-Methionine + Acceptor (R09394, EC 4.1.99.22). Catalysed by GTP 3',8-cyclase / cyclic pyranopterin monophosphate synthase: 143295901.
2. (8S)-3',8-Cyclo-7,8-dihydroguanosine 5'-triphosphate => Precursor Z. (8S)-3',8-Cyclo-7,8-dihydroguanosine 5'-triphosphate + H2O <=> Precursor Z + Diphosphate (R11372, EC 4.6.1.17). Catalysed by GTP 3',8-cyclase / cyclic pyranopterin monophosphate synthase: 143295901.
3. Precursor Z => Molybdopterin. Precursor Z + 2 Thiocarboxy-[sulfur-carrier protein] <=> Molybdopterin + 2 Sulfur-carrier protein (R09395, EC 2.8.1.12). Catalysed by molybdopterin synthase catalytic subunit: 143297258.
4. Molybdopterin => Adenylated molybdopterin. ATP + Molybdopterin <=> Diphosphate + Adenylated molybdopterin (R09726, EC 2.7.7.75). Catalysed by gephyrin: 143281543.
5. Adenylated molybdopterin => Molybdoenzyme molybdenum cofactor. Adenylated molybdopterin + Molybdate <=> Molybdoenzyme molybdenum cofactor + AMP + H2O (R09735, EC 2.10.1.1). Catalysed by gephyrin: 143281543.

[Ascorbate biosynthesis, animals, glucose-1P => ascorbate (module M00129, complete in this genome)]
1. D-Glucose 1-phosphate => UDP-glucose. Reaction R00289.
2. UDP-glucose => UDP-glucuronate. UDP-glucose + H2O + 2 NAD+ <=> UDP-glucuronate + 2 NADH + 2 H+ (R00286, EC 1.1.1.22). Catalysed by UDPglucose 6-dehydrogenase: 143283647.
3. UDP-glucuronate => beta-D-Glucuronoside. UDP-glucuronate + ROH <=> UDP + beta-D-Glucuronoside (R01383, EC 2.4.1.17). Catalysed by glucuronosyltransferase: 143282264, 143291667, 143292053, 143294204.
4. beta-D-Glucuronoside => D-Glucuronate. H2O + beta-D-Glucuronoside <=> D-Glucuronate + Alcohol (R01478, EC 3.2.1.31). Catalysed by beta-glucuronidase: 143288356.
5. D-Glucuronate => L-Gulonate. L-Gulonate + NADP+ <=> D-Glucuronate + NADPH + H+ (R01481, EC 1.1.1.2). Catalysed by alcohol dehydrogenase (NADP+): 143293921.
6. L-Gulonate => L-Gulono-1,4-lactone. Reaction R02933.
7. L-Gulono-1,4-lactone => Ascorbate. Reaction R03184 then R00647 or R10053.

[Adenine ribonucleotide biosynthesis, IMP => ADP,ATP (module M00049, complete in this genome)]
1. IMP => N6-(1,2-Dicarboxyethyl)-AMP. GTP + IMP + L-Aspartate <=> GDP + Orthophosphate + N6-(1,2-Dicarboxyethyl)-AMP (R01135, EC 6.3.4.4). Catalysed by adenylosuccinate synthase: 143280824.
2. N6-(1,2-Dicarboxyethyl)-AMP => AMP. N6-(1,2-Dicarboxyethyl)-AMP <=> Fumarate + AMP (R01083, EC 4.3.2.2). Catalysed by adenylosuccinate lyase: 143288373.
3. AMP => ADP. ATP + AMP <=> 2 ADP (R00127, EC 2.7.4.3). Catalysed by adenylate kinase: 143297289. Alternatively: Nucleoside triphosphate + AMP <=> NDP + ADP (R00333, EC 2.7.4.10). Catalysed by nucleoside-triphosphate--adenylate kinase: 143279833.
4. ADP => ATP. Reaction R00331.

[Lipoic acid biosynthesis, animals and bacteria, octanoyl-ACP => dihydrolipoyl-H => dihydrolipoyl-E2 (module M00883, complete in this genome)]
1. Octanoyl-[acp] => [Glycine cleavage system H]-N6-octanoyl-L-lysine. Reaction R12428.
2. [Glycine cleavage system H]-N6-octanoyl-L-lysine => Dihydrolipoylprotein. [Glycine cleavage system H]-N6-octanoyl-L-lysine + [Fe-S] cluster scaffold protein carrying a [4Fe-4S]2+ cluster + 2 S-Adenosyl-L-methionine + 2 Reduced [2Fe-2S] ferredoxin + 8 H+ <=> Dihydrolipoylprotein + [Fe-S] cluster scaffold protein + 2 Hydrogen sulfide + 4 Fe2+ + 2 L-Methionine + 2 5'-Deoxyadenosine + 2 Oxidized [2Fe-2S] ferredoxin (R12424, EC 2.8.1.8). Catalysed by lipoyl synthase: 143298709.
3. Dihydrolipoylprotein => Enzyme N6-(dihydrolipoyl)lysine. Dihydrolipoylprotein + Lipoyl-carrier protein E2 <=> Glycine cleavage system H + Enzyme N6-(dihydrolipoyl)lysine (R12432, EC 2.3.1.204). Catalysed by lipoyltransferase 1: 143277106.

[De novo pyrimidine biosynthesis, glutamine (+ PRPP) => UMP (module M00051, partly present)]
1. L-Glutamine => Carbamoyl phosphate. 2 ATP + L-Glutamine + HCO3- + H2O <=> 2 ADP + Orthophosphate + L-Glutamate + Carbamoyl phosphate (R00575, EC 6.3.5.5). Catalysed by carbamoyl-phosphate synthase / aspartate carbamoyltransferase / dihydroorotase: 143294688.
2. Carbamoyl phosphate => N-Carbamoyl-L-aspartate. Carbamoyl phosphate + L-Aspartate <=> Orthophosphate + N-Carbamoyl-L-aspartate (R01397, EC 2.1.3.2). Catalysed by carbamoyl-phosphate synthase / aspartate carbamoyltransferase / dihydroorotase: 143294688.
3. N-Carbamoyl-L-aspartate => (S)-Dihydroorotate. (S)-Dihydroorotate + H2O <=> N-Carbamoyl-L-aspartate (R01993, EC 3.5.2.3). Catalysed by carbamoyl-phosphate synthase / aspartate carbamoyltransferase / dihydroorotase: 143294688.
4. (S)-Dihydroorotate => Orotate. (S)-Dihydroorotate + Quinone <=> Orotate + Hydroquinone (R01868, EC 1.3.5.2). Catalysed by dihydroorotate dehydrogenase: 143286091.
5. Orotate + 5-Phospho-alpha-D-ribose 1-diphosphate => Orotidine 5'-phosphate. Orotidine 5'-phosphate + Diphosphate <=> Orotate + 5-Phospho-alpha-D-ribose 1-diphosphate (R01870, EC 2.4.2.10). Catalysed by uridine monophosphate synthetase: 143301193.
6. Orotidine 5'-phosphate => UMP. Orotidine 5'-phosphate <=> UMP + CO2 (R00965, EC 4.1.1.23). Catalysed by uridine monophosphate synthetase: 143301193.

[Heme biosynthesis, bacteria, glutamyl-tRNA => coproporphyrin III => heme (module M00926, partly present)]
1. L-Glutamyl-tRNA(Glu) => (S)-4-Amino-5-oxopentanoate. Reaction R04109.
2. (S)-4-Amino-5-oxopentanoate => 5-Aminolevulinate. Reaction R02272.
3. 5-Aminolevulinate => Porphobilinogen. Reaction R00036 (143289717), as in step 2 of module M00868.
4. Porphobilinogen => Hydroxymethylbilane. Reaction R00084.
5. Hydroxymethylbilane => Uroporphyrinogen III. Reaction R03165 (143294295), as in step 4 of module M00868.
6. Uroporphyrinogen III => Coproporphyrinogen III. Reaction R03197 (143295432), as in step 5 of module M00868.
7. Coproporphyrinogen III => Coproporphyrin III. Coproporphyrinogen III + 3 Oxygen <=> Coproporphyrin III + 3 Hydrogen peroxide (R04178, EC 1.3.3.15). Catalysed by protoporphyrinogen/coproporphyrinogen III oxidase: 143289245.
8. Coproporphyrin III => Fe-coproporphyrin III. Fe-coproporphyrin III + 2 H+ <=> Coproporphyrin III + Fe2+ (R11329, EC 4.99.1.9). Catalysed by protoporphyrin/coproporphyrin ferrochelatase: 143277853.
9. Fe-coproporphyrin III => Heme. Reaction R11522.

[Pyrimidine ribonucleotide biosynthesis, UMP => UDP/UTP,CDP/CTP (module M00052, partly present)]
1. UMP <=> UDP. ATP + UMP <=> ADP + UDP (R00158, EC 2.7.4.14). Catalysed by UMP-CMP kinase: 143280190.
2. UDP <=> UTP. Reaction R00156.
3. UTP => CTP. ATP + UTP + Ammonia <=> ADP + Orthophosphate + CTP (R00571, EC 6.3.4.2). Catalysed by CTP synthase: 143297586. Alternatively: ATP + UTP + L-Glutamine + H2O <=> ADP + Orthophosphate + CTP + L-Glutamate (R00573, EC 6.3.4.2). Catalysed by CTP synthase: 143297586.
4. CTP <=> CDP. Reaction R00570.

[Lipoic acid biosynthesis, plants and bacteria, octanoyl-ACP => dihydrolipoyl-E2/H (module M00881, partly present)]
1. Octanoyl-[acp] => [Lipoyl-carrier protein E2]-N6-octanoyl-L-lysine. Octanoyl-[acp] + Lipoyl-carrier protein E2 <=> [Lipoyl-carrier protein E2]-N6-octanoyl-L-lysine + Acyl-carrier protein (R12427, EC 2.3.1.181). Catalysed by lipoyltransferase 1: 143277106.
2. [Lipoyl-carrier protein E2]-N6-octanoyl-L-lysine => Enzyme N6-(dihydrolipoyl)lysine. [Lipoyl-carrier protein E2]-N6-octanoyl-L-lysine + [Fe-S] cluster scaffold protein carrying a [4Fe-4S]2+ cluster + 2 S-Adenosyl-L-methionine + 2 Reduced [2Fe-2S] ferredoxin + 8 H+ <=> Enzyme N6-(dihydrolipoyl)lysine + [Fe-S] cluster scaffold protein + 2 Hydrogen sulfide + 4 Fe2+ + 2 L-Methionine + 2 5'-Deoxyadenosine + 2 Oxidized [2Fe-2S] ferredoxin (R12423, EC 2.8.1.8). Catalysed by lipoyl synthase: 143298709.
3. From the substrate of step 1: Octanoyl-[acp] => [Glycine cleavage system H]-N6-octanoyl-L-lysine. Reaction R12428.
4. [Glycine cleavage system H]-N6-octanoyl-L-lysine => Dihydrolipoylprotein. Reaction R12424 (143298709), as in step 2 of module M00883.

[Further reactions]
L-Glutamate => L-Glutamyl-tRNA(Glu). tRNA(Glu) + L-Glutamate + ATP <=> L-Glutamyl-tRNA(Glu) + Diphosphate + AMP (R05578, EC 6.1.1.17). Catalysed by glutamyl-tRNA synthetase: 143275476; bifunctional glutamyl/prolyl-tRNA synthetase: 143281064.
Malonyl-[acp] methyl ester => 3-Ketoglutaryl-[acp] methyl ester. Malonyl-[acp] methyl ester + Malonyl-[acyl-carrier protein] <=> 3-Ketoglutaryl-[acp] methyl ester + CO2 + Acyl-carrier protein (R10115, EC 2.3.1.179). Catalysed by 3-oxoacyl-[acyl-carrier-protein] synthase II: 143302266.
Glutaryl-[acp] methyl ester => 3-Ketopimeloyl-[acp] methyl ester. Glutaryl-[acp] methyl ester + Malonyl-[acyl-carrier protein] <=> 3-Ketopimeloyl-[acp] methyl ester + CO2 + Acyl-carrier protein (R10119, EC 2.3.1.179). Catalysed by 3-oxoacyl-[acyl-carrier-protein] synthase II: 143302266.
Riboflavin => FMN. ATP + Riboflavin <=> ADP + FMN (R00549, EC 2.7.1.26). Catalysed by riboflavin kinase: 143278111.
Cob(II)yrinate a,c diamide => Adenosyl cobyrinate a,c diamide. 2 ATP + 2 Cob(II)yrinate a,c diamide + [Reduced NADPH---hemoprotein reductase] <=> 2 Triphosphate + 2 Adenosyl cobyrinate a,c diamide + [Oxidized NADPH---hemoprotein reductase] (R12184, EC 2.5.1.17). Catalysed by cob(I)alamin adenosyltransferase: 143302261.
L-Tryptophan => L-Formylkynurenine. L-Tryptophan + Oxygen <=> L-Formylkynurenine (R00678, EC 1.13.11.11). Catalysed by tryptophan 2,3-dioxygenase: 143298769.
3-Hydroxy-L-kynurenine => 3-Hydroxyanthranilate. 3-Hydroxy-L-kynurenine + H2O <=> 3-Hydroxyanthranilate + L-Alanine (R02668, EC 3.7.1.3). Catalysed by kynureninase: 143291126.
3-Hydroxyanthranilate => 2-Amino-3-carboxymuconate semialdehyde. 3-Hydroxyanthranilate + Oxygen <=> 2-Amino-3-carboxymuconate semialdehyde (R02665, EC 1.13.11.6). Catalysed by 3-hydroxyanthranilate 3,4-dioxygenase: 143295733.
Quinolinate => Nicotinate D-ribonucleotide. Nicotinate D-ribonucleotide + Diphosphate + CO2 <=> Quinolinate + 5-Phospho-alpha-D-ribose 1-diphosphate (R03348, EC 2.4.2.19). Catalysed by nicotinate-nucleotide pyrophosphorylase (carboxylating): 143288143.
D-Mannose 6-phosphate <=> D-Mannose 1-phosphate (R01818, EC 5.4.2.8). Catalysed by phosphomannomutase: 143281601.
D-Mannose 1-phosphate => GDP-mannose. GTP + D-Mannose 1-phosphate <=> Diphosphate + GDP-mannose (R00885, EC 2.7.7.13). Catalysed by mannose-1-phosphate guanylyltransferase: 143284786.
Dihydropteroate => Dihydrofolate. ATP + Dihydropteroate + L-Glutamate <=> ADP + Orthophosphate + Dihydrofolate (R02237, EC 6.3.2.17). Catalysed by folylpolyglutamate synthase: 143276187.
2-Oxo-3-hydroxy-4-phosphobutanoate <=> O-Phospho-4-hydroxy-L-threonine. O-Phospho-4-hydroxy-L-threonine + 2-Oxoglutarate <=> 2-Oxo-3-hydroxy-4-phosphobutanoate + L-Glutamate (R05085, EC 2.6.1.52). Catalysed by phosphoserine aminotransferase: 143277919.
Thiamin monophosphate => Thiamine. Thiamin monophosphate + H2O <=> Thiamine + Orthophosphate (R02135, EC 3.1.3.1). Catalysed by alkaline phosphatase: 143298502.
Thiamine => Thiamin diphosphate. ATP + Thiamine <=> AMP + Thiamin diphosphate (R00619, EC 2.7.6.2). Catalysed by thiamine pyrophosphokinase: 143276452.
L-Valine <=> 3-Methyl-2-oxobutanoic acid. L-Valine + 2-Oxoglutarate <=> 3-Methyl-2-oxobutanoic acid + L-Glutamate (R01214, EC 2.6.1.42). Catalysed by branched-chain amino acid aminotransferase: 143286597.
L-Glutamate => gamma-L-Glutamyl-L-cysteine. ATP + L-Glutamate + L-Cysteine <=> ADP + Orthophosphate + gamma-L-Glutamyl-L-cysteine (R00894, EC 6.3.2.2). Catalysed by glutamate---cysteine ligase catalytic subunit: 143291164; glutamate---cysteine ligase regulatory subunit: 143275720.
D-Ribose 5-phosphate + D-Glyceraldehyde 3-phosphate + L-Glutamine => Pyridoxal phosphate. D-Ribose 5-phosphate + D-Glyceraldehyde 3-phosphate + L-Glutamine <=> Pyridoxal phosphate + L-Glutamate + 3 H2O + Orthophosphate (R10089, EC 4.3.3.6). Catalysed by pyridoxal 5'-phosphate synthase pdxS subunit: 143286451; pyridoxal 5'-phosphate synthase pdxT subunit: 143286780.
7,8-Dihydroneopterin 3'-triphosphate => 7,8-Dihydroneopterin. 7,8-Dihydroneopterin 3'-triphosphate + 3 H2O <=> 7,8-Dihydroneopterin + 3 Orthophosphate (R04620, EC 3.1.3.1). Catalysed by alkaline phosphatase: 143298502.
2,3-Dimethyl-5-phytylquinol <=> gamma-Tocopherol (R07502, EC 5.5.1.24). Catalysed by tocopherol cyclase: 143288636.
2-Methyl-6-phytylquinol <=> delta-Tocopherol (R07503, EC 5.5.1.24). Catalysed by tocopherol cyclase: 143288636.
Phylloquinol => Vitamin K1 epoxide. Gla protein + Vitamin K1 epoxide + H2O <=> Gla protein precursor + Phylloquinol + CO2 + Oxygen (R05144, EC 4.1.1.90). Catalysed by vitamin K-dependent gamma-carboxylase: 143293126.
Heme => Heme O. Heme + H2O + trans,trans-Farnesyl diphosphate <=> Heme O + Diphosphate (R07411, EC 2.5.1.141). Catalysed by heme o synthase: 143281099.
7,8-Dihydroneopterin 3'-triphosphate => 6-Pyruvoyltetrahydropterin. 7,8-Dihydroneopterin 3'-triphosphate <=> 6-Pyruvoyltetrahydropterin + Triphosphate (R04286, EC 4.2.3.12). Catalysed by 6-pyruvoyltetrahydropterin/6-carboxytetrahydropterin synthase: 143296978.
Menaquinol => 2,3-Epoxymenaquinone. 2,3-Epoxymenaquinone + Gla protein + H2O <=> Menaquinol + Gla protein precursor + CO2 + Oxygen (R09991, EC 4.1.1.90). Catalysed by vitamin K-dependent gamma-carboxylase: 143293126.
Tetrahydrofolate <=> THF-L-glutamate. ATP + Tetrahydrofolate + L-Glutamate <=> ADP + Orthophosphate + THF-L-glutamate (R00942, EC 6.3.2.17). Catalysed by folylpolyglutamate synthase: 143276187.
Enzyme N6-(dihydrolipoyl)lysine <=> Enzyme N6-(lipoyl)lysine. Enzyme N6-(dihydrolipoyl)lysine + NAD+ <=> Enzyme N6-(lipoyl)lysine + NADH + H+ (R07618, EC 1.8.1.4). Catalysed by dihydrolipoyl dehydrogenase: 143299680.
Nicotinate => Nicotinate D-ribonucleotide. Nicotinate D-ribonucleotide + Diphosphate + ADP + Orthophosphate <=> Nicotinate + 5-Phospho-alpha-D-ribose 1-diphosphate + ATP + H2O + H+ (R01724, EC 6.3.4.21). Catalysed by nicotinate phosphoribosyltransferase: 143290717.
Cob(I)alamin => Cobamide coenzyme. ATP + Cob(I)alamin <=> Triphosphate + Cobamide coenzyme (R01492, EC 2.5.1.17). Catalysed by cob(I)alamin adenosyltransferase: 143302261.
Retinol <=> Retinal. Retinol + NAD+ <=> Retinal + NADH + H+ (R02124, EC 1.1.1.105). Catalysed by all-trans-retinol dehydrogenase (NAD+): 143276908.
L-Cysteine => [Enzyme]-S-sulfanylcysteine. [Enzyme]-cysteine + L-Cysteine <=> [Enzyme]-S-sulfanylcysteine + L-Alanine (R07460, EC 2.8.1.7). Catalysed by cysteine desulfurase: 143285387.
THF-polyglutamate <=> THF-polyglutamate. ATP + THF-polyglutamate(n) + L-Glutamate <=> ADP + Orthophosphate + THF-polyglutamate(n+1) (R04241, EC 6.3.2.17). Catalysed by folylpolyglutamate synthase: 143276187.
THF-polyglutamate => Tetrahydrofolate. THF-polyglutamate + (n-1) H2O <=> Tetrahydrofolate + (n-1) L-Glutamate (R04242, EC 3.4.19.9). Catalysed by gamma-glutamyl hydrolase: 143281726.

[Modules complete in this genome]
Ubiquinone biosynthesis, eukaryotes, 4-hydroxybenzoate + polyprenyl-PP => ubiquinone (M00128)
Ascorbate biosynthesis, animals, glucose-1P => ascorbate (M00129)
Adenine ribonucleotide biosynthesis, IMP => ADP,ATP (M00049)
Coenzyme A biosynthesis, pantothenate => CoA (M00120)
Heme biosynthesis, animals and fungi, glycine => heme (M00868)
Tetrahydrobiopterin biosynthesis, GTP => BH4 (M00842)
Lipoic acid biosynthesis, eukaryotes, octanoyl-ACP => dihydrolipoyl-H (M00882)
Lipoic acid biosynthesis, animals and bacteria, octanoyl-ACP => dihydrolipoyl-H => dihydrolipoyl-E2 (M00883)
Molybdenum cofactor biosynthesis, GTP => molybdenum cofactor (M00880)
NAD biosynthesis, tryptophan => quinolinate => NAD (M00912)
Pyridoxal phosphate biosynthesis, R5P + glyceraldehyde-3P + glutamine => pyridoxal-P (M00916)
